# Cardiolipin Biosynthesis CL(14:0/16:1(9Z)/20:4(5Z,8Z,11Z,14Z)/18:0) (SMP0200236)

Organism: Homo sapiens
Category: Metabolite Pathway / Metabolic

## Summary
Cardiolipin (CL) is an important component of the inner mitochondrial membrane where it constitutes about 20% of the total lipid composition. It is essential for the optimal function of numerous enzymes that are involved in mitochondrial energy metabolism (Wikipedia). Cardiolipin biosynthesis occurs mainly in the mitochondria, but there also exists an alternative synthesis route for CDP-diacylglycerol that takes place in the endoplasmic reticulum. This second route may supplement this pathway. All membrane-localized enzymes are coloured dark green in the image. First, dihydroxyacetone phosphate (or glycerone phosphate) from glycolysis is used by the cytosolic enzyme glycerol-3-phosphate dehydrogenase [NAD(+)] to synthesize sn-glycerol 3-phosphate. Second, the mitochondrial outer membrane enzyme glycerol-3-phosphate acyltransferase esterifies an acyl-group to the sn-1 position of sn-glycerol 3-phosphate to form 1-acyl-sn-glycerol 3-phosphate (lysophosphatidic acid or LPA). Third, the enzyme 1-acyl-sn-glycerol-3-phosphate acyltransferase converts LPA into phosphatidic acid (PA or 1,2-diacyl-sn-glycerol 3-phosphate) by esterifying an acyl-group to the sn-2 position of the glycerol backbone. PA is then transferred to the inner mitochondrial membrane to continue cardiolipin synthesis. Fourth, magnesium-dependent phosphatidate cytidylyltransferase catalyzes the conversion of PA into CDP-diacylglycerol. Fifth, CDP-diacylglycerol--glycerol-3-phosphate 3-phosphatidyltransferase synthesizes phosphatidylglycerophosphate (PGP). Sixth, phosphatidylglycerophosphatase and protein-tyrosine phosphatase dephosphorylates PGP to form phosphatidylglycerol (PG). Last, cardiolipin synthase catalyzes the synthesis of cardiolipin by transferring a phosphatidyl group from a second CDP-diacylglycerol to PG. It requires a divalent metal cation cofactor.

## Reactions among these elements
1. Dihydroxyacetone phosphate + NADH => Glycerol 3-phosphate + NAD; catalysed by Glycerol-3-phosphate dehydrogenase [NAD(+)], cytoplasmic (GPD1)
2. CDP-DG(14:0/16:1(9Z)) + Glycerol 3-phosphate => PGP(14:0/16:1(9Z)) + Cytidine monophosphate; catalysed by CDP-diacylglycerol--glycerol-3-phosphate 3-phosphatidyltransferase, mitochondrial
3. Tetradecanoyl-CoA  + Glycerol 3-phosphate => Coenzyme A + LysoPA(14:0/0:0); catalysed by Glycerol-3-phosphate acyltransferase (GPAM), glycerol-3-phosphate acyltransferase
4. LysoPA(14:0/0:0) + Palmitoleyl-CoA => Coenzyme A + PA(14:0/16:1(9Z)); catalysed by 1-Acyl-sn-glycerol-3-phosphate acyltransferase epsilon

## Proteins
Glycerol-3-phosphate dehydrogenase [NAD(+)], cytoplasmic (GPD1, P21695); 1-Acyl-sn-glycerol-3-phosphate acyltransferase epsilon (AGPAT5, Q9NUQ2); Phosphatidate cytidylyltransferase 2 (CDS2, O95674); CDP-diacylglycerol--glycerol-3-phosphate 3-phosphatidyltransferase, mitochondrial (PGS1, Q32NB8); Phosphatidylglycerophosphatase and protein-tyrosine phosphatase 1 (PTPMT1, Q8WUK0); Cardiolipin synthase (CRLS1, Q9UJA2); Glycerol-3-phosphate acyltransferase

## Genes in the diagram
GPAM

## Metabolites
CDP-DG(14:0/16:1(9Z)); CDP-DG(20:4(5Z,8Z,11Z,14Z)/18:0); Coenzyme A; Cytidine monophosphate; Cytidine triphosphate; Dihydroxyacetone phosphate; Glycerol 3-phosphate; Hydrogen Ion; LysoPA(14:0/0:0); NAD; NADH; PA(14:0/16:1(9Z)); Palmitoleyl-CoA; PG(16:0/16:0); PGP(14:0/16:1(9Z)); Phosphate; Pyrophosphate; Tetradecanoyl-CoA ; Water

## References
PMID 16678169, PMID 21173190, PMID 22409430, PMID 16460752, PMID 24549054, PMID 7772607, PMID 14702039, PMID 17974005